Cardiolipin Biosynthesis CL(14:0/18:2(9Z,12Z)/14:0/18:2(9Z,12Z)) (PW202802)

Organism: Homo sapiens
Category: Metabolic

Summary
Cardiolipin (CL) is an important component of the inner mitochondrial membrane where it constitutes about 20% of the total lipid composition. It is essential for the optimal function of numerous enzymes that are involved in mitochondrial energy metabolism (Wikipedia). Cardiolipin biosynthesis occurs mainly in the mitochondria, but there also exists an alternative synthesis route for CDP-diacylglycerol that takes place in the endoplasmic reticulum. This second route may supplement this pathway. All membrane-localized enzymes are coloured dark green in the image. First, dihydroxyacetone phosphate (or glycerone phosphate) from glycolysis is used by the cytosolic enzyme glycerol-3-phosphate dehydrogenase [NAD(+)] to synthesize sn-glycerol 3-phosphate. Second, the mitochondrial outer membrane enzyme glycerol-3-phosphate acyltransferase esterifies an acyl-group to the sn-1 position of sn-glycerol 3-phosphate to form 1-acyl-sn-glycerol 3-phosphate (lysophosphatidic acid or LPA). Third, the enzyme 1-acyl-sn-glycerol-3-phosphate acyltransferase converts LPA into phosphatidic acid (PA or 1,2-diacyl-sn-glycerol 3-phosphate) by esterifying an acyl-group to the sn-2 position of the glycerol backbone. PA is then transferred to the inner mitochondrial membrane to continue cardiolipin synthesis. Fourth, magnesium-dependent phosphatidate cytidylyltransferase catalyzes the conversion of PA into CDP-diacylglycerol. Fifth, CDP-diacylglycerol--glycerol-3-phosphate 3-phosphatidyltransferase synthesizes phosphatidylglycerophosphate (PGP). Sixth, phosphatidylglycerophosphatase and protein-tyrosine phosphatase dephosphorylates PGP to form phosphatidylglycerol (PG). Last, cardiolipin synthase catalyzes the synthesis of cardiolipin by transferring a phosphatidyl group from a second CDP-diacylglycerol to PG. It requires a divalent metal cation cofactor.

Reactions among these elements
1. Dihydroxyacetone phosphate + NADH => Glycerol 3-phosphate + NAD; catalysed by Glycerol-3-phosphate dehydrogenase [NAD(+)], cytoplasmic (GPD1)
2. CDP-DG(14:0/18:2(9Z,12Z)) + Glycerol 3-phosphate => PGP(14:0/18:2(9Z,12Z)) + Cytidine monophosphate; catalysed by CDP-diacylglycerol--glycerol-3-phosphate 3-phosphatidyltransferase, mitochondrial
3. Tetradecanoyl-CoA  + Glycerol 3-phosphate => Coenzyme A + LysoPA(14:0/0:0); catalysed by Glycerol-3-phosphate acyltransferase (GPAM), glycerol-3-phosphate acyltransferase
4. LysoPA(14:0/0:0) + Linoleoyl-CoA => Coenzyme A + PA(14:0/18:2(9Z,12Z)); catalysed by 1-Acyl-sn-glycerol-3-phosphate acyltransferase epsilon

Proteins
Glycerol-3-phosphate dehydrogenase [NAD(+)], cytoplasmic (GPD1, P21695); 1-Acyl-sn-glycerol-3-phosphate acyltransferase epsilon (AGPAT5, Q9NUQ2); Phosphatidate cytidylyltransferase 2 (CDS2, O95674); CDP-diacylglycerol--glycerol-3-phosphate 3-phosphatidyltransferase, mitochondrial (PGS1, Q32NB8); Phosphatidylglycerophosphatase and protein-tyrosine phosphatase 1 (PTPMT1, Q8WUK0); Cardiolipin synthase (CRLS1, Q9UJA2); Glycerol-3-phosphate acyltransferase

Genes in the diagram
GPAM

Metabolites
CDP-DG(14:0/18:2(9Z,12Z)); Coenzyme A; Cytidine monophosphate; Cytidine triphosphate; Dihydroxyacetone phosphate; Glycerol 3-phosphate; Hydrogen Ion; Linoleoyl-CoA; LysoPA(14:0/0:0); NAD; NADH; PA(14:0/18:2(9Z,12Z)); PG(16:0/16:0); PGP(14:0/18:2(9Z,12Z)); Phosphate; Pyrophosphate; Tetradecanoyl-CoA ; Water

References
PMID 16678169, PMID 21173190, PMID 22409430, PMID 18238778, PMID 16460752